Phenylalanine, tyrosine and tryptophan biosynthesis in Lactobacillus johnsonii
Subsystem of 33959.508 (emmamglass/ProbioticsAndWomensHealth), a genome-scale metabolic model of Lactobacillus johnsonii. It holds 8 reactions and 11 genes.
The model file names no subsystems; reactions are grouped by the subsystem or pathway that their identifiers have in BiGG, VMH, KEGG or MetaCyc, so a group may be only a fragment of its pathway.
Gene identifiers with a prefix, such as bbay:A4V04_08065, appear to be sequence matches in KEGG and can belong to other species.

- Pretyrosine + H+ => CO2 + L-Phenylalanine + H2O in the cytosol. L-Arogenate hydro-lyase (decarboxylating) (EC 4.2.1.51, 4.2.1.91), encoded by bbay:A4V04_08065 or bfd:NCTC4823_02427 or vcc:FAZ90_06410 or prag:EKN56_17810 or mpri:MP3633_1170.
- Chorismate + L-Glutamine => Pyruvate + L-Glutamate + H+ + Anthranilate in the cytosol. ANS (EC 4.1.3.27), encoded by sen:SACE_5354 or bba:Bd0234.
- Anthranilate + PRPP => N-5-phosphoribosyl-anthranilate + PPi + H+ in the cytosol. ANPRT (EC 2.4.2.18), encoded by daa:AKL17_1428.
- NH3 + Chorismate => H2O + Pyruvate + H+ + Anthranilate in the cytosol. Chorismate Pyruvate-Lyase (Amino-Accepting; Anthranilate-Forming) (EC 4.1.3.27), encoded by sen:SACE_5354 or bba:Bd0234.
- 5-Dehydroquinate <=> 3-Dehydroshikimate + H2O in the cytosol. 3-DEHYDROQUINATE-DEHYDRATASE-RXN (EC 4.2.1.10), encoded by ljh:LJP_1688c.
- Shikimate + NADP <=> NADPH + H+ + 3-Dehydroshikimate in the cytosol. Shikimate 5-Dehydrogenase (EC 1.1.1.25, 1.1.1.282), encoded by msu:MS0133.
- Oxaloacetate + Pretyrosine <=> L-Aspartate + Prephenate in the cytosol. L-arogenate:2-oxoglutarate aminotransferase (EC 2.6.1.57, 2.6.1.78), encoded by mdv:C5Q96_00430.
- Prephenate + H+ => Phenylpyruvate + H2O + CO2 in the cytosol. Prephenate Dehydratase (EC 4.2.1.51, 4.2.1.91), encoded by bbay:A4V04_08065 or bfd:NCTC4823_02427 or vcc:FAZ90_06410 or prag:EKN56_17810 or mpri:MP3633_1170.

Genes: bbay:A4V04_08065, bfd:NCTC4823_02427, vcc:FAZ90_06410, prag:EKN56_17810, mpri:MP3633_1170, daa:AKL17_1428, sen:SACE_5354, bba:Bd0234, ljh:LJP_1688c, mdv:C5Q96_00430, msu:MS0133